One subsystem of EMBL GEMs Neorickettsia sennetsu str Miyayama, a genome-scale metabolic model of Neorickettsia sennetsu str Miyayama: 6 reactions and 1 gene.
The model file names no subsystems; reactions are grouped by the subsystem or pathway that their identifiers have in BiGG, VMH, KEGG or MetaCyc, so a group may be only a fragment of its pathway.

- FADH2 + O2 + 4-Hydroxyphenylacetate -> FAD + H2O + 3-4-Dihydroxyphenylacetate in the cytosol. 4 hydroxyphenylacetate 3 monooxygenase FADH2 (EC 1.14.14.9), no gene assigned.
- O2 + 3-4-Dihydroxyphenylacetate -> H+ + 2-Hydroxy-5-carboxymethylmuconate-Semialdehyde in the cytosol. 3 4 dihydroxyphenylacetate 2 3 dioxygenase (EC 1.13.11.15), encoded by WP_041917545.1.
- H2O + NAD+ + 2-Hydroxy-5-carboxymethylmuconate-Semialdehyde -> 2 H+ + NADH + 5-Carboxymethyl-2-hydroxymuconate in the cytosol. 4 carboxy 2 hydroxymuconate 6 semialdehyde dehydrogenase (EC 1.2.1.60), no gene assigned.
- H+ + 5-Carboxy-2-oxohept-3-enedioate -> CO2 + 2-Hydroxyhepta-2-4-dienedioate in the cytosol. 5 carboxy 2 oxohept 3 enedioate decarboxylation, no gene assigned.
- H2O + 2-Hydroxyhepta-2-4-dienedioate -> 4-Hydroxy-2-ketopimelate in the cytosol. 2hh24dd hydratase, no gene assigned.
- 4-Hydroxy-2-ketopimelate -> Pyruvate + Succinic semialdehyde in the cytosol. 4h2kpi Lyase (EC 4.1.2.52), no gene assigned.

Subsystem: 4 hydroxyphenylacetate catabolism